iJO1366_heterologous (zakandrewking/hindsight): Methylglyoxal Metabolism
Organism: Escherichia coli str. K-12 substr. MG1655
9 reactions and 8 genes.

reaction | equation | compartment | EC | gene rule | PMID
Aminoacetone:oxygen oxidoreductase(deaminating)(flavin-containing) | O2 + H2O + Aminoacetone => Hydrogen peroxide + Methylglyoxal + Ammonium | cytosol | 1.4.3.21, 1.4.3.4, 1.4.3.6 | - | -
Aldose reductase (methylglyoxal) | NADPH + H+ + Methylglyoxal => Acetol cytosol + NADP+ | cytosol | 1.1.1, 1.1.1.- | dkgA or dkgB or yeaE or gpr | -
Glyoxalase III | H2O + Methylglyoxal => D-Lactate + H+ | cytosol | 4.2.1.130 | - | -
D-Lactaldehyde:NAD+ 1-oxidoreductase | NADH + H+ + Methylglyoxal => NAD+ + D-Lactaldehyde | cytosol | 1.1.1.78, 1.1.1.79 | gldA | -
Lacaldehyde reductase (R-propane-1,2-diol forming) | D-Lactaldehyde + NADH + H+ <=> (R)-Propane-1,2-diol + NAD+ | cytosol | 1.1.1.77 | - | -
L-Lactaldehyde:NADP+ 1-oxidoreductase | NADPH + H+ + Methylglyoxal => NADP+ + L-Lactaldehyde | cytosol | 1.1.1.283, 1.2.1.49 | - | -
Lactoylglutathione lyase | Reduced glutathione + Methylglyoxal => (R)-S-Lactoylglutathione | cytosol | 4.4.1.5 | gloA | -
Hydroxyacylglutathione hydrolase | H2O + (R)-S-Lactoylglutathione => Reduced glutathione + D-Lactate + H+ | cytosol | 3.1.2.6 | gloB | -
Methylglyoxal synthase | Dihydroxyacetone phosphate => Phosphate + Methylglyoxal | cytosol | 4.2.3.3 | mgsA | -

Genes: dkgA, dkgB, yeaE, gpr, gloB, gldA, gloA, mgsA